One subsystem of Path2Models BMID000000141905, a genome-scale metabolic model of Halorhodospira halophila (strain DSM 244 / SL1): 2 reactions and 1 gene.
The model assigns no subsystems; reactions are grouped by the KEGG pathway of their KEGG reaction, so a group may be only a fragment of its pathway. Arrows are two-way because the pipeline did not curate directions.

1. 1-hydroxymethylnaphthalene:NAD+ oxidoreductase, EC 1.1.1.1
   H(+) + NADH(2-) + 1-naphthaldehyde <-> (1-naphthyl)methanol + NAD(+)  (intracellular)
   Genes: Hhal_0140

2. (2-naphthyl)methanol:NAD+ oxidoreductase, EC 1.1.1.1, 1.1.1.90
   H(+) + NADH(2-) + 2-naphthaldehyde <-> (2-naphthyl)methanol + NAD(+)  (intracellular)
   Genes: Hhal_0140

Subsystem: Naphthalene degradation